L-phenylalanine degradation II (anaerobic) in an organism or community that the file does not name
Subsystem of filtered-Reactions.tbl (DriesClose/Validation-PaRMMoSaHN), a genome-scale metabolic model of an organism or community that the file does not name. It holds 5 reactions and 4 genes.

- 2-Oxoglutarate + L-Tryptophan <=> L-Glutamate + Indolepyruvate in the cytosol. L-Tryptophan:2-oxoglutarate aminotransferase (EC 2.6.1.1, 2.6.1.57, 2.6.1.27), encoded by MAHDIM_00625 or MAHDIM_01400 or MAHDIM_10410.
- 2-Oxoglutarate + L-Phenylalanine <=> L-Glutamate + Phenylpyruvate in the cytosol. L-Phenylalanine:2-oxoglutarate aminotransferase (EC 2.6.1.1, 2.6.1.57, 2.6.1.27), encoded by MAHDIM_00625 or MAHDIM_01400 or MAHDIM_10410.
- 2-Oxoglutarate + 5-Hydroxy-L-tryptophan <=> L-Glutamate + 5-Hydroxyindolepyruvate in the cytosol. 5-Hydroxy-L-tryptophan:2-oxoglutarate aminotransferase (EC 2.6.1.1, 2.6.1.57, 2.6.1.27), encoded by MAHDIM_00625 or MAHDIM_01400 or MAHDIM_10410.
- H+ + Phenylpyruvate => CO2 + alpha-Tolualdehyde in the cytosol. phenylpyruvate carboxy-lyase (phenylacetaldehyde-forming) (EC 4.1.1.43), encoded by MAHDIM_00665.
- H+ + Indolepyruvate => CO2 + Indoleacetaldehyde in the cytosol. 3-(indol-3-yl)pyruvate carboxy-lyase [(2-indol-3-yl)acetaldehyde-forming] (EC 4.1.1.43), encoded by MAHDIM_00665.